Common Pathway For Synthesis of Aromatic Compounds (DAHP synthase to chorismate) in Methylobacillus flagellatus KT
Subsystem of Methylobacillus flagellatus KT SEED model (ModelSEED/ProjectNotebooks), a genome-scale metabolic model of Methylobacillus flagellatus KT. It holds 7 reactions and 10 genes.

1. Shikimate:NADP+ 5-oxidoreductase (rxn01740), EC 1.1.1.25
   NADP + Shikimate ⇌ NADPH + H+ + 3-Dehydroshikimate  (cytosol)
   Genes: peg.2475

2. Phosphoenolpyruvate:D-erythrose-4-phosphate (rxn01332), EC 2.5.1.54
   H2O + Phosphoenolpyruvate + D-Erythrose4-phosphate → Phosphate + H+ + DAHP  (cytosol)
   Genes: peg.1342 or peg.1710 or peg.521

3. 2-Dehydro-3-deoxy-D-arabino-heptonate 7-phosphate phosphate-lyase (rxn02212), EC 4.2.3.4
   DAHP → Phosphate + H+ + 5-Dehydroquinate  (cytosol)
   Genes: peg.2484

4. 3-Dehydroquinate hydro-lyase (rxn02213), EC 4.2.1.10
   5-Dehydroquinate → H2O + 3-Dehydroshikimate  (cytosol)
   Genes: peg.28

5. ATP:shikimate 3-phosphotransferase (rxn01739), EC 2.7.1.71
   ATP + Shikimate ⇌ ADP + 3-phosphoshikimate  (cytosol)
   Genes: peg.2485

6. Phosphoenolpyruvate:3-phosphoshikimate (rxn02476), EC 2.5.1.19
   Phosphoenolpyruvate + 3-phosphoshikimate ⇌ Phosphate + H+ + 5-O--1-Carboxyvinyl-3-phosphoshikimate  (cytosol)
   Genes: peg.1099 or peg.944

7. 5-O-(1-Carboxyvinyl)-3-phosphoshikimate phosphate-lyase (rxn01255), EC 4.2.3.5
   5-O--1-Carboxyvinyl-3-phosphoshikimate → Phosphate + H+ + Chorismate  (cytosol)
   Genes: peg.2160

Genes: peg.2475, peg.1099, peg.944, peg.2484, peg.28, peg.1342, peg.1710, peg.521, peg.2160, peg.2485